A KEGG organism pathway
Organism: Candidatus Nitrosocosmicus franklandianus (Prokaryotes > Archaea > Nitrososphaerota > Nitrosocosmicus) (part 1 of 4)
Derived from the reference map by orthology, which does not show that the pathway is active here.

## Reaction sequence 1
(1) Pyruvate <=> (S)-2-Acetolactate. (S)-2-Acetolactate + CO2 <=> 2 Pyruvate (R00226, EC 2.2.1.6). Catalysed by acetolactate synthase I/II/III large subunit: alsS (NFRAN_0463), ilvB (NFRAN_3094); acetolactate synthase I/III small subunit: ilvH (NFRAN_3095).
(2) (S)-2-Acetolactate <=> 3-Hydroxy-3-methyl-2-oxobutanoic acid (R05071, EC 1.1.1.86). Catalysed by ketol-acid reductoisomerase: ilvC (NFRAN_0116).
(3) 3-Hydroxy-3-methyl-2-oxobutanoic acid => (R)-2,3-Dihydroxy-3-methylbutanoate. (R)-2,3-Dihydroxy-3-methylbutanoate + NADP+ <=> 3-Hydroxy-3-methyl-2-oxobutanoic acid + NADPH + H+ (R04440, EC 1.1.1.86). Catalysed by ketol-acid reductoisomerase: ilvC.
Alternative to steps 2-3: (S)-2-Acetolactate => (R)-2,3-Dihydroxy-3-methylbutanoate. (R)-2,3-Dihydroxy-3-methylbutanoate + NADP+ <=> (S)-2-Acetolactate + NADPH + H+ (R04439, EC 1.1.1.86). Catalysed by ketol-acid reductoisomerase: ilvC.
(4) (R)-2,3-Dihydroxy-3-methylbutanoate <=> 3-Methyl-2-oxobutanoic acid. (R)-2,3-Dihydroxy-3-methylbutanoate <=> 3-Methyl-2-oxobutanoic acid + H2O (R04441, EC 4.2.1.9). Catalysed by dihydroxy-acid dehydratase: ilvD (NFRAN_3187).
(5) 3-Methyl-2-oxobutanoic acid <=> L-Valine. L-Valine + 2-Oxoglutarate <=> 3-Methyl-2-oxobutanoic acid + L-Glutamate (R01214, EC 2.6.1.42). Catalysed by branched-chain amino acid aminotransferase: ilvE (NFRAN_0772), ilvE (NFRAN_1912).
(6) New starting compound: 2-Oxobutanoate <=> (S)-2-Aceto-2-hydroxybutanoate. Pyruvate + 2-Oxobutanoate <=> (S)-2-Aceto-2-hydroxybutanoate + CO2 (R08648, EC 2.2.1.6). Catalysed by acetolactate synthase I/II/III large subunit: alsS, ilvB; acetolactate synthase I/III small subunit: ilvH.
(7) (S)-2-Aceto-2-hydroxybutanoate <=> (R)-3-Hydroxy-3-methyl-2-oxopentanoate (R05069, EC 1.1.1.86). Catalysed by ketol-acid reductoisomerase: ilvC.
(8) (R)-3-Hydroxy-3-methyl-2-oxopentanoate => (R)-2,3-Dihydroxy-3-methylpentanoate. (R)-2,3-Dihydroxy-3-methylpentanoate + NADP+ <=> (R)-3-Hydroxy-3-methyl-2-oxopentanoate + NADPH + H+ (R05068, EC 1.1.1.86). Catalysed by ketol-acid reductoisomerase: ilvC.
(9) (R)-2,3-Dihydroxy-3-methylpentanoate <=> (S)-3-Methyl-2-oxopentanoic acid. (R)-2,3-Dihydroxy-3-methylpentanoate <=> (S)-3-Methyl-2-oxopentanoic acid + H2O (R05070, EC 4.2.1.9). Catalysed by dihydroxy-acid dehydratase: ilvD.
(10) (S)-3-Methyl-2-oxopentanoic acid <=> L-Isoleucine. L-Isoleucine + 2-Oxoglutarate <=> (S)-3-Methyl-2-oxopentanoic acid + L-Glutamate (R02199, EC 2.6.1.42). Catalysed by branched-chain amino acid aminotransferase: ilvE.

## Reaction sequence 2
(1) Oxaloacetate <=> Phosphoenolpyruvate. ATP + Oxaloacetate <=> ADP + Phosphoenolpyruvate + CO2 (R00341, EC 4.1.1.49). Catalysed by phosphoenolpyruvate carboxykinase (ATP): pckA (NFRAN_0717).
(2) Phosphoenolpyruvate <=> 2-Phospho-D-glycerate. 2-Phospho-D-glycerate <=> Phosphoenolpyruvate + H2O (R00658, EC 4.2.1.11). Catalysed by enolase 1/2/3: eno (NFRAN_2917).
(3) 2-Phospho-D-glycerate <=> 3-Phospho-D-glycerate (R01518, EC 5.4.2.11, 5.4.2.12). Catalysed by 2,3-bisphosphoglycerate-dependent phosphoglycerate mutase: pspB (NFRAN_2228); 2,3-bisphosphoglycerate-independent phosphoglycerate mutase: NFRAN_3119.
(4) 3-Phospho-D-glycerate <=> 3-Phospho-D-glyceroyl phosphate. ATP + 3-Phospho-D-glycerate <=> ADP + 3-Phospho-D-glyceroyl phosphate (R01512, EC 2.7.2.3). Catalysed by phosphoglycerate kinase: pgk (NFRAN_0450).
(5) 3-Phospho-D-glyceroyl phosphate <=> D-Glyceraldehyde 3-phosphate. D-Glyceraldehyde 3-phosphate + Orthophosphate + NAD+ <=> 3-Phospho-D-glyceroyl phosphate + NADH + H+ (R01061, EC 1.2.1.12, 1.2.1.59). Catalysed by glyceraldehyde 3-phosphate dehydrogenase (phosphorylating): gapA (NFRAN_1539); glyceraldehyde-3-phosphate dehydrogenase (NAD(P)+) (phosphorylating): NFRAN_0723. Alternatively: D-Glyceraldehyde 3-phosphate + Orthophosphate + NADP+ <=> 3-Phospho-D-glyceroyl phosphate + NADPH + H+ (R01063, EC 1.2.1.59). Catalysed by glyceraldehyde-3-phosphate dehydrogenase (NAD(P)+) (phosphorylating): NFRAN_0723.
(6) D-Glyceraldehyde 3-phosphate <=> Glycerone phosphate (R01015, EC 5.3.1.1). Catalysed by triosephosphate isomerase (TIM): tpiA (NFRAN_2979).
(7) Glycerone phosphate + D-Glyceraldehyde 3-phosphate <=> D-Fructose 1,6-bisphosphate. D-Fructose 1,6-bisphosphate <=> Glycerone phosphate + D-Glyceraldehyde 3-phosphate (R01068, EC 4.1.2.13). Catalysed by fructose 1,6-bisphosphate aldolase/phosphatase: fbp (NFRAN_1545), fbp (NFRAN_2980); fructose-bisphosphate aldolase / 2-amino-3,7-dideoxy-D-threo-hept-6-ulosonate synthase: aroA (NFRAN_0128).
(8) D-Fructose 1,6-bisphosphate <=> D-Fructose 6-phosphate. D-Fructose 1,6-bisphosphate + H2O <=> D-Fructose 6-phosphate + Orthophosphate (R00762, EC 3.1.3.11). Catalysed by fructose 1,6-bisphosphate aldolase/phosphatase: fbp.

## Reaction sequence 3
(1) L-Glutamyl-tRNA(Glu) <=> (S)-4-Amino-5-oxopentanoate. L-Glutamyl-tRNA(Glu) + NADPH + H+ <=> (S)-4-Amino-5-oxopentanoate + tRNA(Glu) + NADP+ (R04109, EC 1.2.1.70). Catalysed by glutamyl-tRNA reductase: hemA (NFRAN_2250).
(2) (S)-4-Amino-5-oxopentanoate <=> 5-Aminolevulinate. 5-Aminolevulinate <=> (S)-4-Amino-5-oxopentanoate (R02272, EC 5.4.3.8). Catalysed by glutamate-1-semialdehyde 2,1-aminomutase: hemL (NFRAN_2246), hemL (NFRAN_3031).
(3) 5-Aminolevulinate <=> Porphobilinogen. 2 5-Aminolevulinate <=> Porphobilinogen + 2 H2O (R00036, EC 4.2.1.24). Catalysed by porphobilinogen synthase: hemB (NFRAN_2249), hemB (NFRAN_2968).
(4) Porphobilinogen <=> Hydroxymethylbilane. 4 Porphobilinogen + H2O <=> Hydroxymethylbilane + 4 Ammonia (R00084, EC 2.5.1.61). Catalysed by hydroxymethylbilane synthase: hemC (NFRAN_2245).
(5) Hydroxymethylbilane <=> Uroporphyrinogen III. Hydroxymethylbilane <=> Uroporphyrinogen III + H2O (R03165, EC 4.2.1.75). Catalysed by uroporphyrinogen-III synthase: NFRAN_2243.
(6) Uroporphyrinogen III <=> Precorrin 2. 2 S-Adenosyl-L-methionine + Uroporphyrinogen III <=> 2 S-Adenosyl-L-homocysteine + Precorrin 2 (R03194, EC 2.1.1.107). Catalysed by uroporphyrin-III C-methyltransferase: NFRAN_2244.
(7) Precorrin 2 <=> Sirohydrochlorin. Precorrin 2 + NAD+ <=> Sirohydrochlorin + NADH + H+ (R03947, EC 1.3.1.76). Catalysed by precorrin-2 dehydrogenase: sirC (NFRAN_2251).
(8) Sirohydrochlorin <=> Siroheme. Siroheme + 2 H+ <=> Fe2+ + Sirohydrochlorin (R02864, EC 4.99.1.4). Catalysed by sirohydrochlorin ferrochelatase: cbiX (NFRAN_2704).

## Reaction sequence 4 (genes listed for only part of it)
(1) Acetyl-CoA <=> Acetoacetyl-CoA. 2 Acetyl-CoA <=> CoA + Acetoacetyl-CoA (R00238, EC 2.3.1.9). Catalysed by acetyl-CoA C-acetyltransferase: NFRAN_1853, NFRAN_3161.
(2) Acetoacetyl-CoA + Acetyl-CoA <=> (S)-3-Hydroxy-3-methylglutaryl-CoA. (S)-3-Hydroxy-3-methylglutaryl-CoA + CoA <=> Acetyl-CoA + H2O + Acetoacetyl-CoA (R01978, EC 2.3.3.10). Catalysed by hydroxymethylglutaryl-CoA synthase: pksG (NFRAN_0240).
(3) (S)-3-Hydroxy-3-methylglutaryl-CoA => (R)-Mevalonate. (R)-Mevalonate + CoA + 2 NAD+ <=> (S)-3-Hydroxy-3-methylglutaryl-CoA + 2 NADH + 2 H+ (R02081, EC 1.1.1.88). Catalysed by hydroxymethylglutaryl-CoA reductase: hmgA (NFRAN_1757).
(4) (R)-Mevalonate <=> (R)-5-Phosphomevalonate. ATP + (R)-Mevalonate <=> ADP + (R)-5-Phosphomevalonate (R02245, EC 2.7.1.36). Catalysed by mevalonate kinase: NFRAN_2920.
(5) (R)-5-Phosphomevalonate <=> trans-Anhydromevalonate 5-phosphate. (R)-5-Phosphomevalonate <=> trans-Anhydromevalonate 5-phosphate + H2O (R12894, EC 4.2.1.182). Catalysed by phosphomecalonate degydratase small subunit: NFRAN_0896; phosphomecalonate degydratase large subunit: NFRAN_0895.
(6) trans-Anhydromevalonate 5-phosphate <=> Isopentenyl phosphate. trans-Anhydromevalonate 5-phosphate <=> Isopentenyl phosphate + CO2 (R12895, EC 4.1.1.126). Catalysed by flavin prenyltransferase: bsdB (NFRAN_0734); anhydromevalonate phosphate decarboxylase: NFRAN_0939.
(7) From the product of step 3: (R)-Mevalonate <=> (R)-Mevalonate 3-phosphate. Reaction R10779. No gene is listed for this step.
(8) (R)-Mevalonate 3-phosphate <=> (R)-Mevalonate 3,5-bisphosphate. Reaction R10780. No gene is listed for this step.
(9) (R)-Mevalonate 3,5-bisphosphate <=> Isopentenyl phosphate. Reaction R10781. No gene is listed for this step.
(10) Isopentenyl phosphate <=> Isopentenyl diphosphate. ATP + Isopentenyl phosphate <=> ADP + Isopentenyl diphosphate (R10093, EC 2.7.4.26). Catalysed by isopentenyl phosphate kinase: NFRAN_2921.
(11) Isopentenyl diphosphate <=> Dimethylallyl diphosphate (R01123, EC 5.3.3.2). Catalysed by isopentenyl-diphosphate Delta-isomerase: fni (NFRAN_2922).

## Reaction sequence 5
(1) L-Aspartate <=> 4-Phospho-L-aspartate. ATP + L-Aspartate <=> ADP + 4-Phospho-L-aspartate (R00480, EC 2.7.2.4). Catalysed by aspartate kinase: NFRAN_0773, NFRAN_0885.
(2) 4-Phospho-L-aspartate <=> L-Aspartate 4-semialdehyde. L-Aspartate 4-semialdehyde + Orthophosphate + NADP+ <=> 4-Phospho-L-aspartate + NADPH + H+ (R02291, EC 1.2.1.11). Catalysed by aspartate-semialdehyde dehydrogenase: asd (NFRAN_1011).
(3) L-Aspartate 4-semialdehyde <=> L-Homoserine. L-Homoserine + NAD+ <=> L-Aspartate 4-semialdehyde + NADH + H+ (R01773, EC 1.1.1.3). Catalysed by homoserine dehydrogenase: hom (NFRAN_3110). Alternatively: L-Homoserine + NADP+ <=> L-Aspartate 4-semialdehyde + NADPH + H+ (R01775, EC 1.1.1.3). Catalysed by homoserine dehydrogenase: hom.
(4) L-Homoserine <=> O-Phospho-L-homoserine. ATP + L-Homoserine <=> ADP + O-Phospho-L-homoserine (R01771, EC 2.7.1.39). Catalysed by homoserine kinase: thrB (NFRAN_1868).
(5) O-Phospho-L-homoserine <=> L-Threonine. O-Phospho-L-homoserine + H2O <=> L-Threonine + Orthophosphate (R01466, EC 4.2.3.1). Catalysed by threonine synthase: thrC (NFRAN_1458), thrC (NFRAN_3150).

## Reaction sequence 6
(1) 5-Amino-6-(1-D-ribitylamino)uracil <=> 5-Amino-5-(4-hydroxybenzyl)-6-(D-ribitylimino)-5,6-dihydrouracil. 5-Amino-6-(1-D-ribitylamino)uracil + L-Tyrosine + S-Adenosyl-L-methionine <=> 5-Amino-5-(4-hydroxybenzyl)-6-(D-ribitylimino)-5,6-dihydrouracil + Iminoglycine + L-Methionine + 5'-Deoxyadenosine (R12161, EC 2.5.1.147). Catalysed by 5-amino-6-(D-ribitylamino)uracil---L-tyrosine 4-hydroxyphenyl transferase: cofH (NFRAN_0113).
(2) 5-Amino-5-(4-hydroxybenzyl)-6-(D-ribitylimino)-5,6-dihydrouracil <=> 7,8-Didemethyl-8-hydroxy-5-deazariboflavin. 5-Amino-5-(4-hydroxybenzyl)-6-(D-ribitylimino)-5,6-dihydrouracil + S-Adenosyl-L-methionine <=> 7,8-Didemethyl-8-hydroxy-5-deazariboflavin + Ammonia + L-Methionine + 5'-Deoxyadenosine (R12162, EC 4.3.1.32). Catalysed by 7,8-didemethyl-8-hydroxy-5-deazariboflavin synthase: cofG (NFRAN_0114).
(3) New starting compound: (2S)-2-Phospholactate <=> (2S)-Lactyl-2-diphospho-5'-guanosine. (2S)-2-Phospholactate + GTP <=> (2S)-Lactyl-2-diphospho-5'-guanosine + Diphosphate (R09397, EC 2.7.7.68). Catalysed by 2-phospho-L-lactate/phosphoenolpyruvate guanylyltransferase: cofC (NFRAN_2319).
(4) (2S)-Lactyl-2-diphospho-5'-guanosine + 7,8-Didemethyl-8-hydroxy-5-deazariboflavin <=> Coenzyme F420-0. 7,8-Didemethyl-8-hydroxy-5-deazariboflavin + (2S)-Lactyl-2-diphospho-5'-guanosine <=> Coenzyme F420-0 + GMP (R09398, EC 2.7.8.28). Catalysed by LPPG:FO 2-phospho-L-lactate transferase: cofD (NFRAN_2318).
(5) Coenzyme F420-0 <=> Coenzyme F420-1. Coenzyme F420-0 + GTP + L-Glutamate <=> Coenzyme F420-1 + GDP + Orthophosphate (R09399, EC 6.3.2.31). Catalysed by coenzyme F420-0:L-glutamate ligase / coenzyme F420-1:gamma-L-glutamate ligase: cofE (NFRAN_3105).
(6) Coenzyme F420-1 <=> Coenzyme F420. Coenzyme F420-1 + GTP + L-Glutamate <=> Coenzyme F420 + GDP + Orthophosphate (R09400, EC 6.3.2.34). Catalysed by coenzyme F420-0:L-glutamate ligase / coenzyme F420-1:gamma-L-glutamate ligase: cofE.

## Reaction sequence 7
(1) L-2-Aminoadipate <=> LysW-gamma-L-alpha-aminoadipate. L-2-Aminoadipate + alpha-Aminoadipate carrier protein LysW + ATP <=> LysW-gamma-L-alpha-aminoadipate + ADP + Orthophosphate (R09775, EC 6.3.2.43). Catalysed by [lysine-biosynthesis-protein LysW]---L-2-aminoadipate ligase: lysX (NFRAN_2983), lysX (NFRAN_2990).
(2) LysW-gamma-L-alpha-aminoadipate <=> LysW-gamma-L-alpha-aminoadipyl 6-phosphate. LysW-gamma-L-alpha-aminoadipate + ATP <=> LysW-gamma-L-alpha-aminoadipyl 6-phosphate + ADP (R09776, EC 2.7.2.17). Catalysed by [amino group carrier protein]-L-2-aminoadipate/L-glutamate 6-kinase: lysZ (NFRAN_2985).
(3) LysW-gamma-L-alpha-aminoadipyl 6-phosphate <=> LysW-gamma-L-alpha-aminoadipate 6-semialdehyde. LysW-gamma-L-alpha-aminoadipyl 6-phosphate + NADPH + H+ <=> LysW-gamma-L-alpha-aminoadipate 6-semialdehyde + NADP+ + Orthophosphate (R09777, EC 1.2.1.103). Catalysed by [amino group carrier protein]-6-phospho-L-2-aminoadipate/5-phospho-L-glutamate reductase: lysY (NFRAN_2984).
(4) LysW-gamma-L-alpha-aminoadipate 6-semialdehyde <=> LysW-gamma-L-lysine. LysW-gamma-L-alpha-aminoadipate 6-semialdehyde + L-Glutamate <=> LysW-gamma-L-lysine + 2-Oxoglutarate (R09778, EC 2.6.1.118). Catalysed by [amino-group carrier protein]-gamma-(L-lysyl/L-ornithyl)-L-glutamate aminotransferase: argD (NFRAN_2986).
(5) LysW-gamma-L-lysine <=> L-Lysine. LysW-gamma-L-lysine + H2O <=> L-Lysine + alpha-Aminoadipate carrier protein LysW (R09779, EC 3.5.1.130). Catalysed by [amino group carrier protein]-lysine/ornithine hydrolase: dapE (NFRAN_2991).

## Reaction sequence 8
(1) UMP <=> UDP. ATP + UMP <=> ADP + UDP (R00158, EC 2.7.4.22). Catalysed by uridylate kinase: pyrH (NFRAN_0266).
(2) UDP <=> UTP. ATP + UDP <=> ADP + UTP (R00156, EC 2.7.4.6). Catalysed by nucleoside-diphosphate kinase: ndk (NFRAN_1898).
(3) UTP <=> CTP. ATP + UTP + Ammonia <=> ADP + Orthophosphate + CTP (R00571, EC 6.3.4.2). Catalysed by CTP synthase: pyrG (NFRAN_0016). Alternatively: ATP + UTP + L-Glutamine + H2O <=> ADP + Orthophosphate + CTP + L-Glutamate (R00573, EC 6.3.4.2). Catalysed by CTP synthase: pyrG.
(4) CTP <=> CDP. ATP + CDP <=> ADP + CTP (R00570, EC 2.7.4.6). Catalysed by nucleoside-diphosphate kinase: ndk.

## Reaction sequence 9
(1) Oxaloacetate + Acetyl-CoA <=> Citrate. Citrate + CoA <=> Acetyl-CoA + H2O + Oxaloacetate (R00351, EC 2.3.3.1, 2.3.3.5). Catalysed by citrate synthase: gltA (NFRAN_0130).
(2) Citrate <=> Isocitrate. Citrate <=> cis-Aconitate + H2O (R01325, EC 4.2.1.3). Catalysed by aconitate hydratase: citB (NFRAN_0627). Then: Isocitrate <=> cis-Aconitate + H2O (R01900, EC 4.2.1.3). Catalysed by aconitate hydratase: citB. Alternatively: Citrate <=> Isocitrate (R01324, EC 4.2.1.3). Catalysed by aconitate hydratase: citB.
(3) Isocitrate <=> 2-Oxoglutarate. Isocitrate + NAD+ <=> 2-Oxoglutarate + CO2 + NADH + H+ (R00709, EC 1.1.1.41). Catalysed by isocitrate dehydrogenase (NAD+): icd (NFRAN_2322).

## Reaction sequence 10
(1) IMP <=> N6-(1,2-Dicarboxyethyl)-AMP. GTP + IMP + L-Aspartate <=> GDP + Orthophosphate + N6-(1,2-Dicarboxyethyl)-AMP (R01135, EC 6.3.4.4). Catalysed by adenylosuccinate synthase: purA (NFRAN_0762).
(2) N6-(1,2-Dicarboxyethyl)-AMP <=> AMP. N6-(1,2-Dicarboxyethyl)-AMP <=> Fumarate + AMP (R01083, EC 4.3.2.2). Catalysed by adenylosuccinate lyase: purB (NFRAN_1799).
(3) AMP <=> ADP. ATP + AMP <=> 2 ADP (R00127, EC 2.7.4.3). Catalysed by adenylate kinase: adkA (NFRAN_2759); adenylate kinase: NFRAN_1812.
(4) ADP <=> ATP. ATP + NDP <=> ADP + Nucleoside triphosphate (R00331, EC 2.7.4.6). Catalysed by nucleoside-diphosphate kinase: ndk.

## Reaction sequence 11
(1) 3-Methyl-2-oxobutanoic acid + Acetyl-CoA <=> alpha-Isopropylmalate. alpha-Isopropylmalate + CoA <=> Acetyl-CoA + 3-Methyl-2-oxobutanoic acid + H2O (R01213, EC 2.3.3.13). Catalysed by 2-isopropylmalate synthase: leuA (NFRAN_3096).
(2) alpha-Isopropylmalate => (2R,3S)-3-Isopropylmalate. alpha-Isopropylmalate <=> 2-Isopropylmaleate + H2O (R03968, EC 4.2.1.33). Catalysed by 3-isopropylmalate/(R)-2-methylmalate dehydratase large subunit: leuC (NFRAN_1816), leuC (NFRAN_2330); 3-isopropylmalate/(R)-2-methylmalate dehydratase small subunit: leuD (NFRAN_1817), leuD (NFRAN_2331). Then: (2R,3S)-3-Isopropylmalate <=> 2-Isopropylmaleate + H2O (R04001, EC 4.2.1.33). Catalysed by 3-isopropylmalate/(R)-2-methylmalate dehydratase large subunit: leuC; 3-isopropylmalate/(R)-2-methylmalate dehydratase small subunit: leuD.
(3) (2R,3S)-3-Isopropylmalate <=> 4-Methyl-2-oxopentanoate. (2R,3S)-3-Isopropylmalate + NAD+ <=> (2S)-2-Isopropyl-3-oxosuccinate + NADH + H+ (R04426, EC 1.1.1.85). Catalysed by 3-isopropylmalate dehydrogenase: leuB (NFRAN_3097). Then: 4-Methyl-2-oxopentanoate + CO2 <=> (2S)-2-Isopropyl-3-oxosuccinate (R01652). Non-enzymatic.

## Reaction sequence 12
(1) Dimethylallyl diphosphate + Isopentenyl diphosphate <=> Geranyl diphosphate. Dimethylallyl diphosphate + Isopentenyl diphosphate <=> Diphosphate + Geranyl diphosphate (R01658, EC 2.5.1.1). Catalysed by geranylgeranyl diphosphate synthase, type I: NFRAN_2923.
(2) Geranyl diphosphate + Isopentenyl diphosphate <=> trans,trans-Farnesyl diphosphate. Geranyl diphosphate + Isopentenyl diphosphate <=> Diphosphate + trans,trans-Farnesyl diphosphate (R02003, EC 2.5.1.10). Catalysed by geranylgeranyl diphosphate synthase, type I: NFRAN_2923.
(3) trans,trans-Farnesyl diphosphate + Isopentenyl diphosphate <=> Geranylgeranyl diphosphate. trans,trans-Farnesyl diphosphate + Isopentenyl diphosphate <=> Diphosphate + Geranylgeranyl diphosphate (R02061, EC 2.5.1.29). Catalysed by geranylgeranyl diphosphate synthase, type I: NFRAN_2923.

## Reaction sequence 13
(1) Carbamoyl phosphate + L-Ornithine <=> L-Citrulline. Carbamoyl phosphate + L-Ornithine <=> Orthophosphate + L-Citrulline (R01398, EC 2.1.3.3). Catalysed by ornithine carbamoyltransferase: argF (NFRAN_0720).
(2) L-Citrulline + L-Aspartate <=> N-(L-Arginino)succinate. ATP + L-Citrulline + L-Aspartate <=> AMP + Diphosphate + N-(L-Arginino)succinate (R01954, EC 6.3.4.5). Catalysed by argininosuccinate synthase: argG (NFRAN_2982).
(3) N-(L-Arginino)succinate <=> L-Arginine + Fumarate. N-(L-Arginino)succinate <=> Fumarate + L-Arginine (R01086, EC 4.3.2.1). Catalysed by argininosuccinate lyase: argH (NFRAN_1909).

## Reaction sequence 14
(1) D-Fructose 6-phosphate <=> D-Mannose 6-phosphate. D-Mannose 6-phosphate <=> D-Fructose 6-phosphate (R00772, EC 5.3.1.8). Catalysed by mannose-6-phosphate isomerase: algA (NFRAN_0422).
(2) D-Mannose 6-phosphate <=> D-Mannose 1-phosphate (R01818, EC 5.4.2.8). Catalysed by phosphomannomutase: algC (NFRAN_1448); phosphomannomutase / phosphoglucomutase: glmM (NFRAN_1895).
(3) D-Mannose 1-phosphate <=> GDP-mannose. GTP + D-Mannose 1-phosphate <=> Diphosphate + GDP-mannose (R00885, EC 2.7.7.13). Catalysed by mannose-1-phosphate guanylyltransferase: hddC (NFRAN_0100), gtaB (NFRAN_2646), hddC (NFRAN_3159).

## Reaction sequence 15
(1) UDP-N-acetyl-alpha-D-glucosamine <=> UDP-N-acetyl-D-mannosamine (R00420, EC 5.1.3.14). Catalysed by UDP-N-acetylglucosamine 2-epimerase (non-hydrolysing): wecB (NFRAN_0785).
(2) UDP-N-acetyl-D-mannosamine <=> UDP-N-acetyl-D-mannosaminouronate. UDP-N-acetyl-D-mannosamine + 2 NAD+ + H2O <=> UDP-N-acetyl-D-mannosaminouronate + 2 NADH + 2 H+ (R03317, EC 1.1.1.336). Catalysed by UDP-N-acetyl-D-mannosaminuronic acid dehydrogenase: wbpA (NFRAN_0021), wbpA (NFRAN_2013), NFRAN_2294, wbpA (NFRAN_2698).

## Reaction sequence 16 (genes listed for only part of it)
(1) Uroporphyrinogen III <=> Precorrin 2. Reaction R03194 (NFRAN_2244), as in step 6 of reaction sequence 3.
(2) Precorrin 2 <=> Sirohydrochlorin. Reaction R03947 (sirC), as in step 7 of reaction sequence 3.
(3) Sirohydrochlorin <=> Cobalt-sirohydrochlorin. Reaction R05807. No gene is listed for this step.
(4) Cobalt-sirohydrochlorin <=> Cobalt-factor III. Cobalt-sirohydrochlorin + S-Adenosyl-L-methionine <=> Cobalt-factor III + S-Adenosyl-L-homocysteine (R05808, EC 2.1.1.151). Catalysed by precorrin-2/cobalt-factor-2 C20-methyltransferase: cbiL (NFRAN_1385).
(5) Cobalt-factor III <=> Cobalt-precorrin 4. S-Adenosyl-L-methionine + Cobalt-factor III + Reduced acceptor <=> S-Adenosyl-L-homocysteine + Cobalt-precorrin 4 + Acceptor (R11580, EC 2.1.1.272). Catalysed by precorrin-3B C17-methyltransferase / cobalt-factor III methyltransferase: cbiH (NFRAN_0884).
(6) Cobalt-precorrin 4 <=> Cobalt-precorrin 5A. Cobalt-precorrin 4 + S-Adenosyl-L-methionine <=> Cobalt-precorrin 5A + S-Adenosyl-L-homocysteine (R05810, EC 2.1.1.271). Catalysed by precorrin-4/cobalt-precorrin-4 C11-methyltransferase: cbiF (NFRAN_1386).
(7) Cobalt-precorrin 5A <=> Cobalt-precorrin 5B. Cobalt-precorrin 5A + H2O <=> Cobalt-precorrin 5B + Acetaldehyde (R07772, EC 3.7.1.12). Catalysed by cobalt-precorrin 5A hydrolase: NFRAN_2703.
(8) Cobalt-precorrin 5B <=> Cobalt-precorrin 6. Cobalt-precorrin 5B + S-Adenosyl-L-methionine <=> Cobalt-precorrin 6 + S-Adenosyl-L-homocysteine (R07773, EC 2.1.1.195). Catalysed by cobalt-precorrin-5B (C1)-methyltransferase: cbiD (NFRAN_2702).
(9) Cobalt-precorrin 6 <=> Cobalt-dihydro-precorrin 6. Reaction R05812. No gene is listed for this step.
(10) Cobalt-dihydro-precorrin 6 <=> Cobalt-precorrin 7. Cobalt-dihydro-precorrin 6 + S-Adenosyl-L-methionine <=> Cobalt-precorrin 7 + S-Adenosyl-L-homocysteine + CO2 (R07774, EC 2.1.1.196). Catalysed by cobalt-precorrin-6B (C15)-methyltransferase: cbiT (NFRAN_1384).
(11) Cobalt-precorrin 7 <=> Cobalt-precorrin 8. Cobalt-precorrin 7 + S-Adenosyl-L-methionine <=> Cobalt-precorrin 8 + S-Adenosyl-L-homocysteine (R07775, EC 2.1.1.289). Catalysed by cobalt-precorrin-7 (C5)-methyltransferase: NFRAN_1697.
(12) Cobalt-precorrin 8 <=> Cobyrinate (R05814, EC 5.4.99.60). Catalysed by precorrin-8X/cobalt-precorrin-8 methylmutase: cbiC (NFRAN_2705).
(13) Cobyrinate <=> Cob(II)yrinate a,c diamide. Cobyrinate + 2 L-Glutamine + 2 ATP + 2 H2O <=> Cob(II)yrinate a,c diamide + 2 L-Glutamate + 2 ADP + 2 Orthophosphate (R05815, EC 6.3.5.11). Catalysed by cobyrinic acid a,c-diamide synthase: cobB (NFRAN_2706).

## Reaction sequence 17 (genes listed for only part of it)
(1) 5-Phospho-alpha-D-ribose 1-diphosphate + L-Glutamine <=> 5-Phosphoribosylamine. 5-Phosphoribosylamine + Diphosphate + L-Glutamate <=> L-Glutamine + 5-Phospho-alpha-D-ribose 1-diphosphate + H2O (R01072, EC 2.4.2.14). Catalysed by amidophosphoribosyltransferase: purF (NFRAN_0091), purF (NFRAN_1889).
(2) 5-Phosphoribosylamine <=> 5'-Phosphoribosylglycinamide. ATP + 5-Phosphoribosylamine + Glycine <=> ADP + Orthophosphate + 5'-Phosphoribosylglycinamide (R04144, EC 6.3.4.13). Catalysed by phosphoribosylamine---glycine ligase: purD (NFRAN_0411).
(3) 5'-Phosphoribosylglycinamide <=> 5'-Phosphoribosyl-N-formylglycinamide. 10-Formyltetrahydrofolate + 5'-Phosphoribosylglycinamide <=> Tetrahydrofolate + 5'-Phosphoribosyl-N-formylglycinamide (R04325, EC 2.1.2.2). Catalysed by phosphoribosylglycinamide formyltransferase 1: purN (NFRAN_3134).
(4) 5'-Phosphoribosyl-N-formylglycinamide <=> 2-(Formamido)-N1-(5'-phosphoribosyl)acetamidine. ATP + 5'-Phosphoribosyl-N-formylglycinamide + L-Glutamine + H2O <=> ADP + Orthophosphate + 2-(Formamido)-N1-(5'-phosphoribosyl)acetamidine + L-Glutamate (R04463, EC 6.3.5.3). Catalysed by phosphoribosylformylglycinamidine synthase subunit PurS: NFRAN_3141.
(5) 2-(Formamido)-N1-(5'-phosphoribosyl)acetamidine <=> Aminoimidazole ribotide. ATP + 2-(Formamido)-N1-(5'-phosphoribosyl)acetamidine <=> ADP + Orthophosphate + Aminoimidazole ribotide (R04208, EC 6.3.3.1). Catalysed by phosphoribosylformylglycinamidine cyclo-ligase: purM (NFRAN_0131).
(6) Aminoimidazole ribotide <=> 5-Carboxyamino-1-(5-phospho-D-ribosyl)imidazole. ATP + Aminoimidazole ribotide + HCO3- <=> ADP + Orthophosphate + 5-Carboxyamino-1-(5-phospho-D-ribosyl)imidazole (R07404, EC 6.3.4.18). Catalysed by 5-(carboxyamino)imidazole ribonucleotide synthase: purK (NFRAN_0513).
(7) 5-Carboxyamino-1-(5-phospho-D-ribosyl)imidazole <=> 1-(5-Phospho-D-ribosyl)-5-amino-4-imidazolecarboxylate (R07405, EC 5.4.99.18). Catalysed by 5-(carboxyamino)imidazole ribonucleotide mutase: purE (NFRAN_0512).
(8) 1-(5-Phospho-D-ribosyl)-5-amino-4-imidazolecarboxylate <=> 1-(5'-Phosphoribosyl)-5-amino-4-(N-succinocarboxamide)-imidazole. ATP + 1-(5-Phospho-D-ribosyl)-5-amino-4-imidazolecarboxylate + L-Aspartate <=> ADP + Orthophosphate + 1-(5'-Phosphoribosyl)-5-amino-4-(N-succinocarboxamide)-imidazole (R04591, EC 6.3.2.6). Catalysed by phosphoribosylaminoimidazole-succinocarboxamide synthase: purC (NFRAN_3184).
(9) 1-(5'-Phosphoribosyl)-5-amino-4-(N-succinocarboxamide)-imidazole <=> 1-(5'-Phosphoribosyl)-5-amino-4-imidazolecarboxamide. 1-(5'-Phosphoribosyl)-5-amino-4-(N-succinocarboxamide)-imidazole <=> Fumarate + 1-(5'-Phosphoribosyl)-5-amino-4-imidazolecarboxamide (R04559, EC 4.3.2.2). Catalysed by adenylosuccinate lyase: purB.
(10) 1-(5'-Phosphoribosyl)-5-amino-4-imidazolecarboxamide <=> 1-(5'-Phosphoribosyl)-5-formamido-4-imidazolecarboxamide. Formate + ATP + 1-(5'-Phosphoribosyl)-5-amino-4-imidazolecarboxamide <=> ADP + Orthophosphate + 1-(5'-Phosphoribosyl)-5-formamido-4-imidazolecarboxamide (R06975, EC 6.3.4.23). Catalysed by 5-formaminoimidazole-4-carboxamide-1-(beta)-D-ribofuranosyl 5'-monophosphate synthetase: purP (NFRAN_0263), purP (NFRAN_1004).
(11) 1-(5'-Phosphoribosyl)-5-formamido-4-imidazolecarboxamide <=> IMP. Reaction R01127. No gene is listed for this step.

## Reaction sequence 18 (genes listed for only part of it)
(1) CO2 + D-Ribulose 1,5-bisphosphate <=> 3-Phospho-D-glycerate. Reaction R00024. No gene is listed for this step.
(2) 3-Phospho-D-glycerate <=> 3-Phospho-D-glyceroyl phosphate. Reaction R01512 (pgk), as in step 4 of reaction sequence 2.
(3) 3-Phospho-D-glyceroyl phosphate <=> D-Glyceraldehyde 3-phosphate. Reaction R01061 (gapA, NFRAN_0723), as in step 5 of reaction sequence 2. Alternatively: Reaction R01063 (NFRAN_0723), as in step 5 of reaction sequence 2.
(4) D-Glyceraldehyde 3-phosphate <=> Glycerone phosphate. Reaction R01015 (tpiA), as in step 6 of reaction sequence 2.
(5) D-Glyceraldehyde 3-phosphate + Glycerone phosphate <=> D-Fructose 1,6-bisphosphate. Reaction R01068 (fbp, aroA), as in step 7 of reaction sequence 2.
(6) D-Fructose 1,6-bisphosphate <=> D-Fructose 6-phosphate. Reaction R00762 (fbp), as in step 8 of reaction sequence 2.
(7) D-Fructose 6-phosphate + D-Glyceraldehyde 3-phosphate <=> D-Erythrose 4-phosphate + D-Xylulose 5-phosphate (R01067, EC 2.2.1.1). Catalysed by transketolase: NFRAN_0549, rpe (NFRAN_0550).
(8) D-Erythrose 4-phosphate + Glycerone phosphate <=> Sedoheptulose 1,7-bisphosphate. Reaction R01829. No gene is listed for this step.
(9) From the product of step 7: D-Erythrose 4-phosphate + D-Fructose 6-phosphate <=> Sedoheptulose 7-phosphate + D-Glyceraldehyde 3-phosphate. Sedoheptulose 7-phosphate + D-Glyceraldehyde 3-phosphate <=> D-Erythrose 4-phosphate + D-Fructose 6-phosphate (R08575, EC 2.2.1.2). Catalysed by transaldolase: tal (NFRAN_0548).
(10) From the product of step 8: Sedoheptulose 1,7-bisphosphate <=> Sedoheptulose 7-phosphate. Reaction R01845. No gene is listed for this step.
(11) Sedoheptulose 7-phosphate + D-Glyceraldehyde 3-phosphate <=> D-Ribose 5-phosphate + D-Xylulose 5-phosphate (R01641, EC 2.2.1.1). Catalysed by transketolase: NFRAN_0549, rpe.
(12) D-Ribose 5-phosphate <=> D-Ribulose 5-phosphate (R01056, EC 5.3.1.6). Catalysed by ribose 5-phosphate isomerase A: rpiA (NFRAN_2346).
(13) From the product of step 11: D-Xylulose 5-phosphate <=> D-Ribulose 5-phosphate. Reaction R01529. No gene is listed for this step.
(14) D-Ribulose 5-phosphate <=> D-Ribulose 1,5-bisphosphate. Reaction R01523. No gene is listed for this step.

## Reaction sequence 19
(1) Acetyl-CoA + Oxaloacetate <=> Citrate. Reaction R00351 (gltA), as in step 1 of reaction sequence 9.
(2) Citrate <=> Isocitrate. Reaction R01325 (citB), as in step 2 of reaction sequence 9. Then: Reaction R01900 (citB), as in step 2 of reaction sequence 9. Alternatively: Reaction R01324 (citB), as in step 2 of reaction sequence 9.

This pathway is Metabolic pathways - Candidatus Nitrosocosmicus franklandianus.
KEGG pathway nfn01100
Class: Pathway map
